Citrate cycle (TCA cycle) in Desulfotomaculum acetoxidans (strain ATCC 49208 / DSM 771 / VKM B-1644)
Subsystem of Path2Models BMID000000140667, a genome-scale metabolic model of Desulfotomaculum acetoxidans (strain ATCC 49208 / DSM 771 / VKM B-1644). It holds 15 reactions and 21 genes.
The model assigns no subsystems; reactions are grouped by the KEGG pathway of their KEGG reaction, so a group may be only a fragment of its pathway. Arrows are two-way because the pipeline did not curate directions.

- H(+) + oxalatosuccinate(3-) ⇌ CO(2) + 2-oxoglutarate in the intracellular. oxalosuccinate carboxy-lyase (2-oxoglutarate-forming) (EC 1.1.1.41, 1.1.1.42, 4.1.1.-), encoded by Dtox_2878 or MetaCyc_GHUF_2948_MONOMER.
- NAD(+) + isocitrate(3-) ⇌ NADH(2-) + CO(2) + 2-oxoglutarate in the intracellular. Isocitrate:NAD+ oxidoreductase (decarboxylating) (EC 1.1.1.286, 1.1.1.41), encoded by Dtox_2878.
- H(+) + H(+) + pyruvate + Thiamine diphosphate ⇌ CO(2) + 2-Hydroxyethyl-ThPP in the intracellular. pyruvate:thiamin diphosphate acetaldehydetransferase (decarboxylating) (EC 1.2.4.1, 2.2.1.6, 4.1.1.1), encoded by Dtox_2061 or Dtox_2062 or Dtox_0590 or Dtox_0591 or Dtox_0594 or Dtox_3745 or MetaCyc_GHUF_2124_MONOMER.
- H(+) + [Dihydrolipoyllysine-residue acetyltransferase] S-acetyldihydrolipoyllysine + Thiamine diphosphate ⇌ 2-Hydroxyethyl-ThPP + Enzyme N6-(lipoyl)lysine in the intracellular. R03270 (EC 1.2.4.1), encoded by Dtox_2061 or Dtox_2062.
- H(+) + NADH(2-) + Enzyme N6-(lipoyl)lysine ⇌ dihydrolipoylprotein + NAD(+) in the intracellular. enzyme N6-(dihydrolipoyl)lysine:NAD+ oxidoreductase (EC 1.8.1.4), encoded by Dtox_2061 or Dtox_2062.
- dihydrolipoylprotein + acetyl-CoA(4-) ⇌ CoA + [Dihydrolipoyllysine-residue acetyltransferase] S-acetyldihydrolipoyllysine in the intracellular. acetyl-CoA:enzyme N6-(dihydrolipoyl)lysine S-acetyltransferase (EC 2.3.1.12), encoded by Dtox_2061 or Dtox_2062.
- H(+) + NADH(2-) + oxaloacetate ⇌ NAD(+) + (S)-malate in the intracellular. (S)-malate:NAD+ oxidoreductase (EC 1.1.1.299, 1.1.1.37, 1.1.1.38), no gene assigned.
- H2O + fumarate(2-) ⇌ (S)-malate in the intracellular. (S)-malate hydro-lyase (fumarate-forming) (EC 4.2.1.2), encoded by Dtox_2135 or Dtox_2136 or MetaCyc_GHUF_2198_MONOMER.
- H(+) + CO(2) + reduced ferredoxin + acetyl-CoA(4-) ⇌ CoA + oxidized ferredoxin + pyruvate in the intracellular. pyruvate:ferredoxin 2-oxidoreductase (CoA-acetylating) (EC 1.2.7.-, 1.2.7.1), encoded by Dtox_0088 or Dtox_2061 or Dtox_2062 or MetaCyc_GHUF_91_MONOMER or MetaCyc_GHUF_100_MONOMER.
- pyruvate + ATP + bicarbonate ⇌ H(+) + oxaloacetate + ADP + phosphate in the intracellular. Pyruvate:carbon-dioxide ligase (ADP-forming) (EC 6.4.1.1), encoded by Dtox_2603 or MetaCyc_GHUF_2670_MONOMER.
- H2O + acetyl-CoA(4-) + oxaloacetate ⇌ H(+) + CoA + citrate in the intracellular. acetyl-CoA:oxaloacetate C-acetyltransferase (thioester-hydrolysing) (EC 2.3.3.1, 2.3.3.3, 4.1.3.7), encoded by Dtox_1989 or MetaCyc_GHUF_2052_MONOMER.
- H2O + cis-aconitate(3-) ⇌ citrate in the intracellular. citrate hydro-lyase (cis-aconitate-forming) (EC 4.2.1.3, 4.2.1.4), encoded by Dtox_3767 or MetaCyc_GHUF_3858_MONOMER.
- CoA + citrate + ATP ⇌ acetyl-CoA(4-) + oxaloacetate + ADP + phosphate in the intracellular. acetyl-CoA:oxaloacetate C-acetyltransferase [(pro-S)-carboxymethyl-forming, ADP-phosphorylating] (EC 2.3.3.8, 4.1.3.6), encoded by Dtox_1989.
- H(+) + oxalatosuccinate(3-) + NADPH ⇌ NADP(+) + isocitrate(3-) in the intracellular. Isocitrate:NADP+ oxidoreductase (EC 1.1.1.42), encoded by Dtox_2878.
- H2O + cis-aconitate(3-) ⇌ isocitrate(3-) in the intracellular. isocitrate hydro-lyase (cis-aconitate-forming) (EC 4.2.1.3), encoded by Dtox_3767.